Cofactor and Prosthetic Group Biosynthesis,  Pyrroloquinoline quinone biosynthesis in an organism or community that the file does not name
Subsystem of 23974 (SBRG/Pseudomonas_putida_GEMs), a genome-scale metabolic model of an organism or community that the file does not name. It holds 6 reactions and 4 genes.
The model file names no subsystems; reactions are grouped by the subsystem or pathway that their identifiers have in BiGG, VMH, KEGG or MetaCyc, so a group may be only a fragment of its pathway.

1. Peptide pqqA ligase glutamate tyrosine ligase
   Peptide pqqA from Pseudomonas putida MWTKPAYTDLRIGFEVTMYFANR → 2 H+ + Peptide pqqA from pseudomonas cycled  (cytosol)
   Genes: pqqA [PP_0380] and PP_0376

2. PqqF endopeptidase
   4 H2O + Peptide pqqA from pseudomonas cycled → 2 amino 4 5 2 amino 2 carboxylatoethyl 2 hydroxyphenylpentanedioate + Tripeptide derivated from pqq biosynthesis  (cytosol)
   Genes: PP_0381

3. Pyrroloquinolone quinone biosynthesis 3pqq
   2 amino 4 5 2 amino 2 carboxylatoethyl 2 hydroxyphenylpentanedioate ⇌ 2 amino 4 3 2 amino 2 carboxylatoethyl 6 oxocyclohexa 1 4 dien 1 ylpentanedioate  (cytosol)

4. pyrroloquinoline quinone biosynthesis 2pqq
   2 amino 4 3 2 amino 2 carboxylatoethyl 6 oxocyclohexa 1 4 dien 1 ylpentanedioate ⇌ 6 2 amino 2 carboxylatoethyl 1 2 3 4 tetrahydroquinoline 2 4 dicarboxylate + H2O  (cytosol)

5. pyrroloquinoline quinone biosynthesis 1pqq
   6 2 amino 2 carboxylatoethyl 1 2 3 4 tetrahydroquinoline 2 4 dicarboxylate + O2 ⇌ 6 2 amino 2 carboxylatoethyl 7 hydroxy 8 oxo 1 2 3 4 7 8 hexahydroquinoline 2 4 dicarboxylate  (cytosol)

6. pyrroloquinoline quinone synthase
   6 2 amino 2 carboxylatoethyl 7 hydroxy 8 oxo 1 2 3 4 7 8 hexahydroquinoline 2 4 dicarboxylate + 3 O2 ⇌ 2 Hydrogen peroxide + 2 H2O + Reduced pyrroloquinoline-quinone  (cytosol)
   Genes: PP_0378